Amino sugar and nucleotide sugar metabolism in an organism or community that the file does not name
Subsystem of HOT1A3_Union_gapfill_model_SEED_model (wosnat/HOT1A3-model), a genome-scale metabolic model of an organism or community that the file does not name. It holds 27 reactions and 30 genes.
The model file names no subsystems; reactions are grouped by the subsystem or pathway that their identifiers have in BiGG, VMH, KEGG or MetaCyc, so a group may be only a fragment of its pathway.

1. CDPglucose 4,6-hydro-lyase, EC 4.2.1.45
   CDP-glucose -> H2O + CDP-4-dehydro-6-deoxy-D-glucose  (cytosol_0)
   Genes: ACZ81_RS04170

2. CDP-4-dehydro-3,6-dideoxy-D-glucose:NADP+ 3-oxydoreductase, EC 1.17.1.1
   H2O + NADP + CDP-4-dehydro-3,6-dideoxy-D-glucose <-> NADPH + H+ + CDP-4-dehydro-6-deoxy-D-glucose  (cytosol_0)
   Genes: ACZ81_RS11310

3. CDP-4-dehydro-3,6-dideoxy-D-glucose:NAD+ 3-oxydoreductase, EC 1.17.1.1
   H2O + NAD + CDP-4-dehydro-3,6-dideoxy-D-glucose <-> NADH + H+ + CDP-4-dehydro-6-deoxy-D-glucose  (cytosol_0)
   Genes: ACZ81_RS11310

4. rxn07474, EC 2.6.1.87, 2.6.1.92
   L-Glutamate + UDP-L-Ara4O <-> 2-Oxoglutarate + UDP-L-Ara4N  (cytosol_0)
   Genes: ACZ81_RS05130

5. UTP:1-Phospho-alpha-D-galacturonate uridylyltransferase, EC 2.7.7.-
   PPi + UDPgalacturonate <-> UTP + D-Galacturonate 1-phosphate  (cytosol_0)
   Genes: ACZ81_RS00970

6. UTP:N-acetyl-alpha-D-glucosamine-1-phosphate uridylyltransferase, EC 2.7.7.23
   UTP + N-Acetyl-D-glucosamine1-phosphate -> PPi + UDP-N-acetylglucosamine  (cytosol_0)
   Genes: ACZ81_RS18860 or ACZ81_RS08230

7. UDP-N-acetyl-D-glucosamine 4-epimerase, EC 5.1.3.2, 5.1.3.7
   UDP-N-acetylglucosamine <-> UDP-N-acetyl-D-galactosamine  (cytosol_0)
   Genes: ACZ81_RS04670 or ACZ81_RS13705

8. Phosphoenolpyruvate UDP N acetyl D glucosamine 1 carboxyvinyl transferase, EC 2.5.1.7
   UDP-N-acetylglucosamine + Phosphoenolpyruvate -> Phosphate + UDP-N-acetylglucosamine enolpyruvate  (cytosol_0)
   Genes: ACZ81_RS03795

9. UDP-N-acetylmuramate:NADP+ oxidoreductase, EC 1.1.1.158, 1.3.1.98
   NAD + UDP-MurNAc <-> NADH + H+ + UDP-N-acetylglucosamine enolpyruvate  (cytosol_0)
   Genes: ACZ81_RS16970

10. UDP-N-acetylmuramate:NADP+ oxidoreductase, EC 1.1.1.158, 1.3.1.98
   NADP + UDP-MurNAc <-> NADPH + H+ + UDP-N-acetylglucosamine enolpyruvate  (cytosol_0)
   Genes: ACZ81_RS16970

11. phosphoenolpyruvate N acetyl D mannosamine 6 phosphate C 1 carboxyvinyltransferase phosphate hydrolysing 2 carboxy 2 oxoethyl forming, EC 2.5.1.56, 2.5.1.57
   Phosphate + N-Acetylneuraminate 9-phosphate <-> H2O + Phosphoenolpyruvate + H+ + N-Acetylmannosamine 6-phosphate  (cytosol_0)
   Genes: ACZ81_RS03930

12. phosphoenolpyruvate N acetyl D mannosamine C 1 carboxyvinyltransferase phosphate hydrolysing 2 carboxy 2 oxoethyl forming, EC 2.5.1.56, 4.1.3.19
   H2O + Phosphoenolpyruvate + N-Acetyl-D-mannosamine -> Phosphate + Neu5Ac  (cytosol_0)
   Genes: ACZ81_RS05125 or ACZ81_RS03930

13. CTP N acetylneuraminate cytidylyltransferase, EC 2.7.7.43
   CTP + Neu5Ac -> PPi + H+ + CMP-N-acetylneuraminate  (cytosol_0)
   Genes: ACZ81_RS05095

14. N acetyl D mannosamine N acetylmannosaminohydrolase, EC 3.2.1.-, 5.1.3.14
   UDP + N-Acetyl-D-mannosamine <-> H2O + UDP-N-acetyl-D-mannosamine  (cytosol_0)
   Genes: ACZ81_RS05035

15. N acetylmuramate 6 phosphate hydro lyase N acetyl D glucosamine 6 phosphate forming, EC 4.2.1.126
   H2O + MurNAc 6-phosphate <-> H+ + D-Lactate + N-Acetyl-D-glucosamine 6-phosphate  (cytosol_0)
   Genes: ACZ81_RS02420

16. N-Acetyl-D-glucosamine-6-phosphate amidohydrolase, EC 3.5.1.25
   H2O + N-Acetyl-D-glucosamine 6-phosphate <-> Acetate + D-Glucosamine phosphate  (cytosol_0)
   Genes: ACZ81_RS04195 or ACZ81_RS14480

17. D glucosamine 6 phosphate aminohydrolase ketol isomerizing, EC 3.5.99.6
   H2O + D-Glucosamine phosphate -> NH3 + D-fructose-6-phosphate  (cytosol_0)
   Genes: ACZ81_RS14485 or ACZ81_RS00895

18. D-Glucosamine 1-phosphate 1,6-phosphomutase, EC 5.4.2.10
   D-Glucosamine1-phosphate <-> D-Glucosamine phosphate  (cytosol_0)
   Genes: ACZ81_RS09390

19. CDP-abequose:NADP+ 4-oxidoreductase, EC 1.1.1.-, 1.1.1.341, 4.2.1.-
   NADPH + H+ + CDP-4-dehydro-3,6-dideoxy-D-glucose <-> NADP + CDP-abequose  (cytosol_0)
   Genes: ACZ81_RS00075

20. rxn02974, EC 1.-.-.-, 1.1.1.342
   NADPH + H+ + CDP-4-dehydro-3,6-dideoxy-D-glucose <-> NADP + CDPparatose  (cytosol_0)
   Genes: ACZ81_RS05655

21. ATP:N-acyl-D-mannosamine 6-phosphotransferase, EC 2.7.1.60
   ATP + N-Acetyl-D-mannosamine -> ADP + H+ + N-Acetylmannosamine 6-phosphate  (cytosol_0)
   Genes: ACZ81_RS18210

22. CTP N glycoloylneuraminate cytidylyltransferase, EC 2.7.7.43
   CTP + NeuNGc -> PPi + H+ + CMP-NeuNGc  (cytosol_0)
   Genes: ACZ81_RS05095

23. ATP D glucosamine 6 phosphotransferase, EC 2.7.1.1, 2.7.1.8
   ATP + GLUM -> ADP + H+ + D-Glucosamine phosphate  (cytosol_0)
   Genes: ACZ81_RS04190 or ACZ81_RS14490

24. chitobiose N acetylglucosaminohydrolase, EC 3.2.1.52
   H2O + Chitobiose -> 2 N-Acetyl-D-glucosamine  (cytosol_0)
   Genes: ACZ81_RS14495 or ACZ81_RS08140 or ACZ81_RS18565 or ACZ81_RS02405

25. Acetyl-CoA:D-glucosamine-1-phosphate N-acetyltransferase, EC 2.3.1.157
   Acetyl-CoA + D-Glucosamine1-phosphate -> CoA + H+ + N-Acetyl-D-glucosamine1-phosphate  (cytosol_0)
   Genes: ACZ81_RS18860

26. ATP:D-galacturonate 1-phosphotransferase, EC 2.7.1.44
   ATP + D-Galacturonate -> ADP + H+ + D-Galacturonate 1-phosphate  (cytosol_0)
   Genes: ACZ81_RS16760

27. N acetylmuramate 6 phosphate hydro lyase N acetyl D glucosamine 6 phosphate forming, EC 4.2.1.126
   H2O + 2-acetamido-3-O-[(1R)-1-carboxylatoethyl]-2-deoxy-6-O-phosphonato-beta-D-glucopyranose -> D-Lactate + N-Acetyl-D-glucosamine 6-phosphate  (cytosol_0)
   Genes: ACZ81_RS02420